GCF_964063155.1_Pediococcus_parvulus_IOEB-9646_protein_gapfilled_noO2_appliedMedium (Shinzen31/models_gapfilled): Galactose metabolism
Organism: an organism or community that the file does not name
8 reactions and 12 genes.
The model file names no subsystems; reactions are grouped by the subsystem or pathway that their identifiers have in BiGG, VMH, KEGG or MetaCyc, so a group may be only a fragment of its pathway.

1. Protein-N(pai)-phosphohistidine:sugar N(pai)-phosphotransferase (rxn06934_c0), EC 2.7.1.69
   Dulcose + Protein N-pros-phosphohistidine <-> Galactitol 1-phosphate + Protein histidine  (cytosol)
   Genes: WP_367365563.1 or WP_367365558.1 or WP_367365804.1 or WP_367365563.1 or WP_367365805.1 or WP_367365557.1

2. N-Acetyl-D-galactosamine 6-phosphate amidohydrolase (rxn03504_c0), EC 3.5.1.25
   N-Acetyl-D-galactosamine 6-phosphate + H2O <-> D-Galactosamine 6-phosphate + Acetate  (cytosol)
   Genes: WP_367365647.1

3. ATP:D-galactose 1-phosphotransferase (rxn00808_c0), EC 2.7.1.6
   Galactose + ATP -> ADP + H+ + D-Galactose 1-phosphate  (cytosol)
   Genes: WP_367365572.1

4. UTP:alpha-D-galactose-1-phosphate uridylyltransferase (rxn00355_c0), EC 2.7.7.10
   D-Galactose 1-phosphate + UTP -> UDP-galactose + PPi  (cytosol)
   Genes: WP_367365573.1

5. UDPglucose:alpha-D-galactose-1-phosphate uridylyltransferase (rxn00701_c0), EC 2.7.7.12
   UDP-glucose + D-Galactose 1-phosphate <-> UDP-galactose + Glucose-1-phosphate  (cytosol)
   Genes: WP_367365573.1

6. UDPglucose 4-epimerase (rxn00214_c0), EC 5.1.3.2
   UDP-glucose <-> UDP-galactose  (cytosol)
   Genes: WP_367365910.1 or WP_057784478.1

7. ATP:D-tagatose-6-phosphate 1-phosphotransferase (rxn02314_c0), EC 2.7.1.11, 2.7.1.144, 2.7.1.56
   D-Tagatose 6-phosphate + ATP -> D-Tagatose 1,6-biphosphate + ADP + H+  (cytosol)
   Genes: WP_057782265.1

8. Lactose 6-phosphate 6-phosphogalactohydrolase (rxn02332_c0), EC 3.2.1.85
   H2O + Lactose-6-phosphate -> 6-Phospho-D-galactose + beta-D-Glucose  (cytosol)
   Genes: WP_367366064.1

Genes: WP_367365563.1, WP_367365558.1, WP_367365804.1, WP_367365805.1, WP_367365557.1, WP_367365647.1, WP_367365573.1, WP_367365572.1, WP_367365910.1, WP_057784478.1, WP_057782265.1, WP_367366064.1